# Biosynthesis of amino acids - Corvus brachyrhynchos (American crow)
KEGG pathway cbrc01230
Organism: Corvus brachyrhynchos (American crow) (Eukaryotes > Animals > Birds > Passeriformes)
The steps and any description are KEGG's general ones. This genome's genes are matched to them by orthology.
Class: Pathway map

This map presents a modular architecture of the biosynthesis pathways of twenty amino acids, which may be viewed as consisting of the core part and its extensions. The core part is the KEGG module for conversion of three-carbon compounds from glyceraldehyde-3P to pyruvate, together with the pathways around serine and glycine. This KEGG module is the most conserved one in the KEGG MODULE database and is found in almost all the completely sequenced genomes. The extensions are the pathways containing the reaction modules RM001, RM033, RM032, and RM002 for biosynthesis of branched-chain amino acids (left) and basic amino acids (bottom), and the pathways for biosynthesis of histidine and aromatic amino acids (top right). It is interesting to note that the so-called essential amino acids that cannot be synthesized in human and other organisms generally appear in these extensions. Furthermore, the bottom extension of basic amino acids appears to be most divergent containing multiple pathways for lysine biosynthesis and multiple gene sets for arginine biosynthesis.

Urea cycle (module M00029, complete in this genome)
1) Ammonia => Carbamoyl phosphate. 2 ATP + Ammonia + CO2 + H2O <=> 2 ADP + Orthophosphate + Carbamoyl phosphate (R00149, EC 6.3.4.16). Catalysed by carbamoyl-phosphate synthase (ammonia): CPS1 (103624329).
2) Carbamoyl phosphate + L-Ornithine => L-Citrulline. Carbamoyl phosphate + L-Ornithine <=> Orthophosphate + L-Citrulline (R01398, EC 2.1.3.3). Catalysed by ornithine carbamoyltransferase: OTC (103615026).
3) L-Citrulline + L-Aspartate => N-(L-Arginino)succinate. ATP + L-Citrulline + L-Aspartate <=> AMP + Diphosphate + N-(L-Arginino)succinate (R01954, EC 6.3.4.5). Catalysed by argininosuccinate synthase: ASS1 (103623156).
4) N-(L-Arginino)succinate => L-Arginine + Fumarate. N-(L-Arginino)succinate <=> Fumarate + L-Arginine (R01086, EC 4.3.2.1). Catalysed by argininosuccinate lyase: 103621522, 103621589.
5) L-Arginine => L-Ornithine + Urea. L-Arginine + H2O <=> L-Ornithine + Urea (R00551, EC 3.5.3.1). Catalysed by arginase: ARG2 (103620980).

Pentose phosphate pathway, non-oxidative phase, fructose-6P => ribose-5P (module M00007, complete in this genome)
1) D-Fructose 6-phosphate + D-Glyceraldehyde 3-phosphate <=> D-Erythrose 4-phosphate + D-Xylulose 5-phosphate (R01067, EC 2.2.1.1). Catalysed by transketolase: TKT (103614292).
2) D-Erythrose 4-phosphate + D-Fructose 6-phosphate <=> Sedoheptulose 7-phosphate + D-Glyceraldehyde 3-phosphate. Sedoheptulose 7-phosphate + D-Glyceraldehyde 3-phosphate <=> D-Erythrose 4-phosphate + D-Fructose 6-phosphate (R08575, EC 2.2.1.2). Catalysed by transaldolase: TALDO1 (103621064).
3) Sedoheptulose 7-phosphate + D-Glyceraldehyde 3-phosphate <=> D-Ribose 5-phosphate + D-Xylulose 5-phosphate (R01641, EC 2.2.1.1). Catalysed by transketolase: TKT.
4) D-Xylulose 5-phosphate <=> D-Ribulose 5-phosphate. D-Ribulose 5-phosphate <=> D-Xylulose 5-phosphate (R01529, EC 5.1.3.1). Catalysed by ribulose-phosphate 3-epimerase: 103624283, 103624334.
5) D-Ribulose 5-phosphate <=> D-Ribose 5-phosphate. D-Ribose 5-phosphate <=> D-Ribulose 5-phosphate (R01056, EC 5.3.1.6). Catalysed by ribose 5-phosphate isomerase A: RPIA (103625654).

Citrate cycle, first carbon oxidation, oxaloacetate => 2-oxoglutarate (module M00010, complete in this genome)
1) Oxaloacetate + Acetyl-CoA => Citrate. Citrate + CoA <=> Acetyl-CoA + H2O + Oxaloacetate (R00351, EC 2.3.3.1). Catalysed by citrate synthase: CS (108447506).
2) Citrate => Isocitrate. Citrate <=> cis-Aconitate + H2O (R01325, EC 4.2.1.3). Catalysed by aconitate hydratase: ACO1 (103616375), ACO2 (103618248). Then: Isocitrate <=> cis-Aconitate + H2O (R01900, EC 4.2.1.3). Catalysed by aconitate hydratase: ACO1, ACO2. Alternatively: Citrate <=> Isocitrate (R01324, EC 4.2.1.3). Catalysed by aconitate hydratase: ACO1, ACO2.
3) Isocitrate => 2-Oxoglutarate. Isocitrate + NADP+ <=> Oxalosuccinate + NADPH + H+ (R01899, EC 1.1.1.42). Catalysed by isocitrate dehydrogenase: IDH1 (103616529), IDH2 (103618847). Then: Oxalosuccinate <=> 2-Oxoglutarate + CO2 (R00268, EC 1.1.1.42). Catalysed by isocitrate dehydrogenase: IDH1, IDH2. Alternatively: Isocitrate + NADP+ <=> 2-Oxoglutarate + CO2 + NADPH + H+ (R00267, EC 1.1.1.42). Catalysed by isocitrate dehydrogenase: IDH1, IDH2. Alternatively: Isocitrate + NAD+ <=> 2-Oxoglutarate + CO2 + NADH + H+ (R00709, EC 1.1.1.41). Catalysed by isocitrate dehydrogenase (NAD+): IDH3B (103621133), IDH3A (103622969).

Serine biosynthesis, glycerate-3P => serine (module M00020, complete in this genome)
1) 3-Phospho-D-glycerate <=> 3-Phosphonooxypyruvate. 3-Phospho-D-glycerate + NAD+ <=> 3-Phosphonooxypyruvate + NADH + H+ (R01513, EC 1.1.1.95). Catalysed by D-3-phosphoglycerate dehydrogenase / 2-oxoglutarate reductase: PHGDH (103612724).
2) 3-Phosphonooxypyruvate <=> O-Phospho-L-serine. O-Phospho-L-serine + 2-Oxoglutarate <=> 3-Phosphonooxypyruvate + L-Glutamate (R04173, EC 2.6.1.52). Catalysed by phosphoserine aminotransferase: PSAT1 (103616466).
3) O-Phospho-L-serine => L-Serine. O-Phospho-L-serine + H2O <=> L-Serine + Orthophosphate (R00582, EC 3.1.3.3). Catalysed by phosphoserine phosphatase: PSPH (103621527).

Proline biosynthesis, glutamate => proline (module M00015, complete in this genome)
1) L-Glutamate => L-Glutamyl 5-phosphate. ATP + L-Glutamate <=> ADP + L-Glutamyl 5-phosphate (R00239, EC 2.7.2.11). Catalysed by delta-1-pyrroline-5-carboxylate synthetase: ALDH18A1 (103615301).
2) L-Glutamyl 5-phosphate => L-Glutamate 5-semialdehyde. L-Glutamate 5-semialdehyde + Orthophosphate + NADP+ <=> L-Glutamyl 5-phosphate + NADPH + H+ (R03313, EC 1.2.1.41). Catalysed by delta-1-pyrroline-5-carboxylate synthetase: ALDH18A1.
3) L-Glutamate 5-semialdehyde => (S)-1-Pyrroline-5-carboxylate. L-Glutamate 5-semialdehyde <=> (S)-1-Pyrroline-5-carboxylate + H2O (R03314). Non-enzymatic.
4) (S)-1-Pyrroline-5-carboxylate => L-Proline. L-Proline + NADP+ <=> (S)-1-Pyrroline-5-carboxylate + NADPH + H+ (R01251, EC 1.5.1.2). Catalysed by pyrroline-5-carboxylate reductase: PYCR1 (103613435), PYCR3 (103623876).

Cysteine biosynthesis, homocysteine + serine => cysteine (module M00338, complete in this genome)
1) L-Serine + L-Homocysteine => L-Cystathionine. L-Serine + L-Homocysteine <=> L-Cystathionine + H2O (R01290, EC 4.2.1.22). Catalysed by cystathionine beta-synthase: 103614844, 103614914.
2) L-Cystathionine => L-Cysteine. L-Cystathionine + H2O <=> L-Cysteine + Ammonia + 2-Oxobutanoate (R01001, EC 4.4.1.1). Catalysed by cystathionine gamma-lyase: 103621160, 103621814, 103621866.

Glycolysis, core module involving three-carbon compounds (module M00002, partly present)
1) Glycerone phosphate <=> D-Glyceraldehyde 3-phosphate. D-Glyceraldehyde 3-phosphate <=> Glycerone phosphate (R01015, EC 5.3.1.1). Catalysed by triosephosphate isomerase (TIM): TPI1 (103613957).
2) D-Glyceraldehyde 3-phosphate <=> 3-Phospho-D-glyceroyl phosphate. D-Glyceraldehyde 3-phosphate + Orthophosphate + NAD+ <=> 3-Phospho-D-glyceroyl phosphate + NADH + H+ (R01061, EC 1.2.1.12). Catalysed by glyceraldehyde 3-phosphate dehydrogenase (phosphorylating): GAPDH (103614055).
3) 3-Phospho-D-glyceroyl phosphate <=> 3-Phospho-D-glycerate. Reaction R01512. No gene is listed for this step.
4) 3-Phospho-D-glycerate <=> 2-Phospho-D-glycerate. 2-Phospho-D-glycerate <=> 3-Phospho-D-glycerate (R01518, EC 5.4.2.11). Catalysed by 2,3-bisphosphoglycerate-dependent phosphoglycerate mutase: PGAM1 (103624539).
5) 2-Phospho-D-glycerate <=> Phosphoenolpyruvate. 2-Phospho-D-glycerate <=> Phosphoenolpyruvate + H2O (R00658, EC 4.2.1.11). Catalysed by enolase 1/2/3: ENO2 (103613958), ENO1 (103622246); enolase 4: ENO4 (103624026).
6) Phosphoenolpyruvate => Pyruvate. ATP + Pyruvate <=> ADP + Phosphoenolpyruvate (R00200, EC 2.7.1.40). Catalysed by pyruvate kinase: PKM (103613482).

Further reactions
- 3-Methyl-2-oxobutanoic acid <=> L-Valine. L-Valine + 2-Oxoglutarate <=> 3-Methyl-2-oxobutanoic acid + L-Glutamate (R01214, EC 2.6.1.42). Catalysed by branched-chain amino acid aminotransferase: BCAT1 (103617304).
- (S)-3-Methyl-2-oxopentanoic acid <=> L-Isoleucine. L-Isoleucine + 2-Oxoglutarate <=> (S)-3-Methyl-2-oxopentanoic acid + L-Glutamate (R02199, EC 2.6.1.42). Catalysed by branched-chain amino acid aminotransferase: BCAT1.
- L-Homocysteine => L-Methionine. 5-Methyltetrahydrofolate + L-Homocysteine <=> Tetrahydrofolate + L-Methionine (R00946, EC 2.1.1.13). Catalysed by 5-methyltetrahydrofolate--homocysteine methyltransferase: MTR (103624148).
- L-Threonine => 2-Oxobutanoate. L-Threonine <=> 2-Oxobutanoate + Ammonia (R00996, EC 4.3.1.19). Catalysed by threonine dehydratase: 103623745; L-serine/L-threonine ammonia-lyase: SDSL (103623786).
- L-Methionine => S-Adenosyl-L-methionine. Orthophosphate + Diphosphate + S-Adenosyl-L-methionine <=> ATP + L-Methionine + H2O (R00177, EC 2.5.1.6). Catalysed by S-adenosylmethionine synthetase: MAT2A (103622637), MAT1A (103623684), MAT2B (103624875).
- N-Acetylornithine => L-Ornithine. N-Acetylornithine + H2O <=> Acetate + L-Ornithine (R00669, EC 3.5.1.14). Catalysed by aminoacylase: 103614277.
- D-Fructose 6-phosphate <=> D-Fructose 1,6-bisphosphate. ATP + D-Fructose 6-phosphate <=> ADP + D-Fructose 1,6-bisphosphate (R00756, EC 2.7.1.11). Catalysed by 6-phosphofructokinase 1: PFKL (103612402), PFKM (103620432), PFKP (103620640).
- D-Fructose 1,6-bisphosphate <=> D-Glyceraldehyde 3-phosphate. D-Fructose 1,6-bisphosphate <=> Glycerone phosphate + D-Glyceraldehyde 3-phosphate (R01068, EC 4.1.2.13). Catalysed by fructose-bisphosphate aldolase, class I: ALDOB (103617274), ALDOC (108448820).
- Phenylpyruvate => L-Phenylalanine. L-Phenylalanine + 2-Oxoglutarate <=> Phenylpyruvate + L-Glutamate (R00694, EC 2.6.1.1). Catalysed by aspartate aminotransferase, cytoplasmic: GOT1 (103624633); aspartate aminotransferase, mitochondrial: GOT2 (103620153).
- 3-(4-Hydroxyphenyl)pyruvate => L-Tyrosine. L-Tyrosine + 2-Oxoglutarate <=> 3-(4-Hydroxyphenyl)pyruvate + L-Glutamate (R00734, EC 2.6.1.1). Catalysed by aspartate aminotransferase, cytoplasmic: GOT1; aspartate aminotransferase, mitochondrial: GOT2.
- D-Ribose 5-phosphate => 5-Phospho-alpha-D-ribose 1-diphosphate. ATP + D-Ribose 5-phosphate <=> AMP + 5-Phospho-alpha-D-ribose 1-diphosphate (R01049, EC 2.7.6.1). Catalysed by ribose-phosphate pyrophosphokinase: PRPS2 (103611726), PRPS1 (103617850).
- L-Aspartate <=> Oxaloacetate. L-Aspartate + 2-Oxoglutarate <=> Oxaloacetate + L-Glutamate (R00355, EC 2.6.1.1). Catalysed by aspartate aminotransferase, cytoplasmic: GOT1; aspartate aminotransferase, mitochondrial: GOT2.
- L-Aspartate => L-Asparagine. ATP + L-Aspartate + L-Glutamine + H2O <=> AMP + Diphosphate + L-Asparagine + L-Glutamate (R00578, EC 6.3.5.4). Catalysed by asparagine synthase (glutamine-hydrolysing): ASNS (103612304).
- L-Glutamate => L-Glutamine. ATP + L-Glutamate + Ammonia <=> ADP + Orthophosphate + L-Glutamine (R00253, EC 6.3.1.2). Catalysed by glutamine synthetase: GLUL (103612510), 103619753.
- L-Threonine <=> Glycine. L-Threonine <=> Glycine + Acetaldehyde (R00751, EC 4.1.2.48). Catalysed by threonine aldolase: 108445796.
- Glycine <=> L-Serine. 5,10-Methylenetetrahydrofolate + Glycine + H2O <=> Tetrahydrofolate + L-Serine (R00945, EC 2.1.2.1). Catalysed by glycine hydroxymethyltransferase: SHMT2 (103611879), SHMT1 (103615389).
- L-Serine => Pyruvate. L-Serine <=> Pyruvate + Ammonia (R00220, EC 4.3.1.17, 4.3.1.19). Catalysed by threonine dehydratase: 103623745; L-serine/L-threonine ammonia-lyase: SDSL.
- 2-Oxoglutarate <=> L-Glutamate. L-Alanine + 2-Oxoglutarate <=> Pyruvate + L-Glutamate (R00258, EC 2.6.1.2). Catalysed by alanine transaminase: GPT (103618706), GPT2 (103620203).
- (S)-1-Pyrroline-5-carboxylate => L-Proline. L-Proline + NAD+ <=> (S)-1-Pyrroline-5-carboxylate + NADH + H+ (R01248, EC 1.5.1.2). Catalysed by pyrroline-5-carboxylate reductase: PYCR1, PYCR3.
- L-Phenylalanine => L-Tyrosine. Tetrahydrobiopterin + L-Phenylalanine + Oxygen <=> Dihydrobiopterin + L-Tyrosine + H2O (R01795, EC 1.14.16.1). Catalysed by phenylalanine-4-hydroxylase: PAH (103618022).
- L-Leucine <=> 4-Methyl-2-oxopentanoate. L-Leucine + 2-Oxoglutarate <=> 4-Methyl-2-oxopentanoate + L-Glutamate (R01090, EC 2.6.1.42). Catalysed by branched-chain amino acid aminotransferase: BCAT1.

Modules complete in this genome
- Serine biosynthesis, glycerate-3P => serine (M00020)
- Urea cycle (M00029)
- Cysteine biosynthesis, homocysteine + serine => cysteine (M00338)
- Citrate cycle, first carbon oxidation, oxaloacetate => 2-oxoglutarate (M00010)
- PRPP biosynthesis, ribose-5P => PRPP (M00005)
- Pentose phosphate pathway, non-oxidative phase, fructose-6P => ribose-5P (M00007)
- Proline biosynthesis, glutamate => proline (M00015)
- Arginine biosynthesis, ornithine => arginine (M00844)
